Cardiolipin Biosynthesis CL(i-12:0/14:0/19:0/24:0) (SMP0231019)

Organism: Homo sapiens
Category: Metabolite Pathway / Metabolic

Summary:
Cardiolipin (CL) is an important component of the inner mitochondrial membrane where it constitutes about 20% of the total lipid composition. It is essential for the optimal function of numerous enzymes that are involved in mitochondrial energy metabolism (Wikipedia). Cardiolipin biosynthesis occurs mainly in the mitochondria, but there also exists an alternative synthesis route for CDP-diacylglycerol that takes place in the endoplasmic reticulum. This second route may supplement this pathway. All membrane-localized enzymes are coloured dark green in the image. First, dihydroxyacetone phosphate (or glycerone phosphate) from glycolysis is used by the cytosolic enzyme glycerol-3-phosphate dehydrogenase [NAD(+)] to synthesize sn-glycerol 3-phosphate. Second, the mitochondrial outer membrane enzyme glycerol-3-phosphate acyltransferase esterifies an acyl-group to the sn-1 position of sn-glycerol 3-phosphate to form 1-acyl-sn-glycerol 3-phosphate (lysophosphatidic acid or LPA). Third, the enzyme 1-acyl-sn-glycerol-3-phosphate acyltransferase converts LPA into phosphatidic acid (PA or 1,2-diacyl-sn-glycerol 3-phosphate) by esterifying an acyl-group to the sn-2 position of the glycerol backbone. PA is then transferred to the inner mitochondrial membrane to continue cardiolipin synthesis. Fourth, magnesium-dependent phosphatidate cytidylyltransferase catalyzes the conversion of PA into CDP-diacylglycerol. Fifth, CDP-diacylglycerol--glycerol-3-phosphate 3-phosphatidyltransferase synthesizes phosphatidylglycerophosphate (PGP). Sixth, phosphatidylglycerophosphatase and protein-tyrosine phosphatase dephosphorylates PGP to form phosphatidylglycerol (PG). Last, cardiolipin synthase catalyzes the synthesis of cardiolipin by transferring a phosphatidyl group from a second CDP-diacylglycerol to PG. It requires a divalent metal cation cofactor.

Reactions among these elements:
1. Dihydroxyacetone phosphate + NADH => Glycerol 3-phosphate + NAD; catalysed by Glycerol-3-phosphate dehydrogenase [NAD(+)], cytoplasmic (GPD1)
2. Isododecanoyl-CoA + Glycerol 3-phosphate => Coenzyme A + LysoPA(i-12:0/0:0); catalysed by Glycerol-3-phosphate acyltransferase (GPAM)

Proteins:
Glycerol-3-phosphate dehydrogenase [NAD(+)], cytoplasmic (GPD1, P21695); 1-Acyl-sn-glycerol-3-phosphate acyltransferase epsilon (AGPAT5, Q9NUQ2); Phosphatidate cytidylyltransferase 2 (CDS2, O95674); CDP-diacylglycerol--glycerol-3-phosphate 3-phosphatidyltransferase, mitochondrial (PGS1, Q32NB8); Phosphatidylglycerophosphatase and protein-tyrosine phosphatase 1 (PTPMT1, Q8WUK0); Cardiolipin synthase (CRLS1, Q9UJA2); Glycerol-3-phosphate acyltransferase

Genes in the diagram:
GPAM

Metabolites:
Coenzyme A; Cytidine monophosphate; Cytidine triphosphate; Dihydroxyacetone phosphate; Glycerol 3-phosphate; Hydrogen Ion; Isododecanoyl-CoA; LysoPA(i-12:0/0:0); NAD; NADH; PG(16:0/16:0); Phosphate; Pyrophosphate; Tetradecanoyl-CoA ; Water

References:
PMID 16678169, PMID 21173190, PMID 22409430, PMID 16460752, PMID 24549054, PMID 7772607, PMID 14702039, PMID 17974005